Glycine, serine and threonine metabolism in Schleiferilactobacillus harbinensis DSM 16991
Subsystem of Lactobacillus harbinensis DSM 16991 (Tjmoutinho/Lactobacillus), a genome-scale metabolic model of Schleiferilactobacillus harbinensis DSM 16991. It holds 16 reactions and 22 genes.
The model file names no subsystems; reactions are grouped by the subsystem or pathway that their identifiers have in BiGG, VMH, KEGG or MetaCyc, so a group may be only a fragment of its pathway.

1. ATP:L-aspartate 4-phosphotransferase (rxn00337_c), EC 2.7.2.4
   ATP + L-Aspartate <=> ADP + 4-Phospho-L-aspartate  (cytosol)
   Genes: 1122147_._3_._peg_._506

2. L-Aspartate-4-semialdehyde:NADP+ oxidoreductase (phosphorylating) (rxn01643_c), EC 1.2.1.11
   NADPH + H+ + 4-Phospho-L-aspartate => NADP + Phosphate + L-Aspartate4-semialdehyde  (cytosol)
   Genes: 1122147_._3_._peg_._503 or 1122147_._3_._peg_._503

3. L-Homoserine:NAD+ oxidoreductase (rxn01301_c), EC 1.1.1.3
   NAD + L-Homoserine <=> NADH + H+ + L-Aspartate4-semialdehyde  (cytosol)
   Genes: 1122147_._3_._peg_._504 or 1122147_._3_._peg_._504

4. L-Homoserine:NADP+ oxidoreductase (rxn01302_c), EC 1.1.1.3
   NADP + L-Homoserine <=> NADPH + H+ + L-Aspartate4-semialdehyde  (cytosol)
   Genes: 1122147_._3_._peg_._504 or 1122147_._3_._peg_._504

5. ATP:(R)-glycerate 3-phosphotransferase (rxn01102_c), EC 2.7.1.31
   ATP + Glycerate <=> ADP + H+ + 3-Phosphoglycerate  (cytosol)
   Genes: (1122147_._3_._peg_._1736 or 1122147_._3_._peg_._267 or 1122147_._3_._peg_._2913) or 1122147_._3_._peg_._2815

6. 3-Phospho-D-glycerate:NAD+ 2-oxidoreductase (rxn01101_c), EC 1.1.1.95
   NAD + 3-Phosphoglycerate <=> NADH + H+ + 3-Phosphonooxypyruvate  (cytosol)
   Genes: 1122147_._3_._peg_._2927

7. D-Glycerate:NADP+ 2-oxidoreductase (rxn01013_c), EC 1.1.1.79, 1.1.1.81
   NADP + Glycerate <=> NADPH + H+ + Hydroxypyruvate  (cytosol)
   Genes: 1122147_._3_._peg_._2855 or 1122147_._3_._peg_._2855

8. D-Glycerate:NAD+ 2-oxidoreductase (rxn01011_c), EC 1.1.1.26, 1.1.1.29, 1.1.1.81
   NAD + Glycerate <=> NADH + H+ + Hydroxypyruvate  (cytosol)
   Genes: 1122147_._3_._peg_._2855 or 1122147_._3_._peg_._2855 or 1122147_._3_._peg_._2855

9. rxn12191 (rxn12191_c), EC 1.1.1.-, 1.1.1.1
   NADP + Choline <=> NADPH + H+ + Betaine aldehyde  (cytosol)
   Genes: 1122147_._3_._peg_._1027 or 1122147_._3_._peg_._1358 or 1122147_._3_._peg_._1655 or 1122147_._3_._peg_._2594

10. choline dehydrogenase (rxn10770_c), EC 1.1.1.1
   NAD + Choline <=> NADH + H+ + Betaine aldehyde  (cytosol)
   Genes: 1122147_._3_._peg_._1027 or 1122147_._3_._peg_._1358 or 1122147_._3_._peg_._1655 or 1122147_._3_._peg_._2594

11. D-serine ammonia-lyase (rxn00166_c), EC 4.3.1.18
   D-Serine => NH3 + Pyruvate  (cytosol)
   Genes: 1122147_._3_._peg_._273

12. S-Adenosyl-L-methionine:glycine N-methyltransferase (rxn00270_c), EC 2.1.1.156, 2.1.1.162, 2.1.1.20
   S-Adenosyl-homocysteine + H+ + Sarcosine => S-Adenosyl-L-methionine + Glycine  (cytosol)

13. 5,10-Methylenetetrahydrofolate:glycine hydroxymethyltransferase (rxn00692_c), EC 2.1.2.1
   H2O + Glycine + 5-10-Methylenetetrahydrofolate <=> L-Serine + Tetrahydrofolate  (cytosol)
   Genes: 1122147_._3_._peg_._33

14. L-serine ammonia-lyase (rxn00165_c), EC 4.2.1.13, 4.3.1.17, 4.3.1.19
   L-Serine => NH3 + Pyruvate  (cytosol)
   Genes: 1122147_._3_._peg_._2007 and 1122147_._3_._peg_._2008

15. L-serine hydro-lyase [adding 1-C-(indol-3-yl)glycerol 3-phosphate; L-tryptophan and glyceraldehyde-3-phosphate-forming] (rxn01964_c), EC 4.2.1.20
   L-Serine + Indoleglycerol phosphate => H2O + L-Tryptophan + Glyceraldehyde3-phosphate  (cytosol)
   Genes: (1122147_._3_._peg_._1132 or 1122147_._3_._peg_._415) and (1122147_._3_._peg_._1133 or 1122147_._3_._peg_._414)

16. S-aminomethyldihydrolipoylprotein:(6S)-tetrahydrofolate aminomethyltransferase (ammonia-forming) (rxn06600_c), EC 2.1.2.10
   Tetrahydrofolate + S-Aminomethyldihydrolipoylprotein => NH3 + 5-10-Methylenetetrahydrofolate + Dihydrolipolprotein  (cytosol)
   Genes: 1122147_._3_._peg_._548